Transport reactions in Homo sapiens (part 15 of 25)
Subsystem of ecModel_batch (SysBioChalmers/EnzymeConstrained_humanModels), a genome-scale metabolic model of Homo sapiens. It holds 5659 reactions and 572 genes.

- 1.5432e-05 prot_Q9NRX4 [extracellular] + pmet_HMR_6512 [cytosol] → FAD [extracellular]. (No2), encoded by PHPT1.
- 2.8607e-07 prot_Q13613 [extracellular] + pmet_HMR_6512 [cytosol] → FAD [extracellular]. (No3), encoded by MTMR1.
- 7.8468e-07 prot_O14494 [extracellular] + pmet_HMR_6512 [cytosol] → FAD [extracellular]. (No4), encoded by PLPP1.
- pmet_HMR_6512 [cytosol] + 0.0030864 prot_Q96Q11 [extracellular] → FAD [extracellular]. (No5), encoded by TRNT1.
- 2.8607e-07 prot_Q13614 [extracellular] + pmet_HMR_6512 [cytosol] → FAD [extracellular]. (No6), encoded by MTMR2.
- 2.8607e-07 prot_Q9BX95 [extracellular] + pmet_HMR_6512 [cytosol] → FAD [extracellular]. (No7), encoded by SGPP1.
- 2.8607e-07 prot_Q9Y217 [extracellular] + pmet_HMR_6512 [cytosol] → FAD [extracellular]. (No8), encoded by MTMR6.
- 7.8468e-07 prot_O43688 [extracellular] + pmet_HMR_6512 [cytosol] → FAD [extracellular]. (No9), encoded by PLPP2.
- 7.8468e-07 prot_O14495 [extracellular] + pmet_HMR_6512 [cytosol] → FAD [extracellular]. (No10), encoded by PLPP3.
- 2.8607e-07 prot_Q8IWX5 [extracellular] + pmet_HMR_6512 [cytosol] → FAD [extracellular]. (No11), encoded by SGPP2.
- ATP [cytosol] + H2O [cytosol] + K+ [extracellular] → pmet_HMR_8892 [cytosol]. (arm), encoded by ATP12A or ATP4A or ATP4B.
- pmet_HMR_8892 [cytosol] + 0.00021157 prot_P54707 [extracellular] → ADP [cytosol] + K+ [cytosol] + Pi [cytosol]. (No1), encoded by ATP12A.
- pmet_HMR_8892 [cytosol] + 0.00021157 prot_P20648 [extracellular] → ADP [cytosol] + K+ [cytosol] + Pi [cytosol]. (No2), encoded by ATP4A.
- pmet_HMR_8892 [cytosol] + 0.00021157 prot_P51164 [extracellular] → ADP [cytosol] + K+ [cytosol] + Pi [cytosol]. (No3), encoded by ATP4B.
- calcitriol [mitochondria] + H+ [mitochondria] + NADPH [mitochondria] + O2 [mitochondria] + 0.039683 prot_Q07973 [extracellular] → calcitetrol [mitochondria] + H2O [mitochondria] + NADP+ [mitochondria]. (No1), encoded by CYP24A1.
- GDP [cytosol] + GTP [mitochondria] → pmet_HMR_4843 [cytosol]. (arm), encoded by ALDH3A1 or ALDH3B2 or ALDH1A3.
- 5.2411e-06 prot_P30838 [extracellular] + pmet_HMR_4843 [cytosol] → GDP [mitochondria] + GTP [cytosol]. (No1), encoded by ALDH3A1.
- 5.2411e-06 prot_P48448 [extracellular] + pmet_HMR_4843 [cytosol] → GDP [mitochondria] + GTP [cytosol]. (No2), encoded by ALDH3B2.
- 5.2411e-06 prot_P47895 [extracellular] + pmet_HMR_4843 [cytosol] → GDP [mitochondria] + GTP [cytosol]. (No3), encoded by ALDH1A3.
- L-3-amino-isobutanoate [mitochondria] + 9.5238e-06 prot_P80404 [extracellular] → L-3-amino-isobutanoate [cytosol]. (No1), encoded by ABAT.
- cob(II)alamin [cytosol] + 1.1574e-06 prot_Q8IVH4 [extracellular] → cob(II)alamin [mitochondria]. (No1), encoded by ENSG00000151611.
- ATP + H2O + propanoyl-CoA → pmet_HMR_3008 in the cytosol. (arm), encoded by IDH3G or PDZD4 or ABCD1 or SLC6A8 or PNCK or DUSP9 or SSR4 or SRPK3 or BCAP31 or PLXNB3 or L1CAM.
- 2.8058e-05 prot_P51553 [extracellular] + pmet_HMR_3008 [cytosol] → ADP [cytosol] + Pi [cytosol] + propanoyl-CoA [peroxisome]. (No1), encoded by IDH3G.
- 2.8058e-05 prot_Q76G19 [extracellular] + pmet_HMR_3008 [cytosol] → ADP [cytosol] + Pi [cytosol] + propanoyl-CoA [peroxisome]. (No2), encoded by PDZD4.
- 2.8058e-05 prot_P33897 [extracellular] + pmet_HMR_3008 [cytosol] → ADP [cytosol] + Pi [cytosol] + propanoyl-CoA [peroxisome]. (No3), encoded by ABCD1.
- 2.8058e-05 prot_P48029 [extracellular] + pmet_HMR_3008 [cytosol] → ADP [cytosol] + Pi [cytosol] + propanoyl-CoA [peroxisome]. (No4), encoded by SLC6A8.
- 2.8058e-05 prot_Q6P2M8 [extracellular] + pmet_HMR_3008 [cytosol] → ADP [cytosol] + Pi [cytosol] + propanoyl-CoA [peroxisome]. (No5), encoded by PNCK.
- 1.0767e-06 prot_Q99956 [extracellular] + pmet_HMR_3008 [cytosol] → ADP [cytosol] + Pi [cytosol] + propanoyl-CoA [peroxisome]. (No6), encoded by DUSP9.
- 2.8058e-05 prot_P51571 [extracellular] + pmet_HMR_3008 [cytosol] → ADP [cytosol] + Pi [cytosol] + propanoyl-CoA [peroxisome]. (No7), encoded by SSR4.
- 1.7361 prot_Q9UPE1 [extracellular] + pmet_HMR_3008 [cytosol] → ADP [cytosol] + Pi [cytosol] + propanoyl-CoA [peroxisome]. (No8), encoded by SRPK3.
- 2.8058e-05 prot_P51572 [extracellular] + pmet_HMR_3008 [cytosol] → ADP [cytosol] + Pi [cytosol] + propanoyl-CoA [peroxisome]. (No9), encoded by BCAP31.
- 2.8058e-05 prot_Q9ULL4 [extracellular] + pmet_HMR_3008 [cytosol] → ADP [cytosol] + Pi [cytosol] + propanoyl-CoA [peroxisome]. (No10), encoded by PLXNB3.
- 2.8058e-05 prot_P32004 [extracellular] + pmet_HMR_3008 [cytosol] → ADP [cytosol] + Pi [cytosol] + propanoyl-CoA [peroxisome]. (No11), encoded by L1CAM.
- (13Z)-eicosenoyl-CoA + ATP + H2O → pmet_HMR_3017 in the cytosol. (arm), encoded by IDH3G or PDZD4 or ABCD1 or SLC6A8 or PNCK or DUSP9 or SSR4 or SRPK3 or BCAP31 or PLXNB3 or L1CAM.
- 2.8058e-05 prot_P51553 [extracellular] + pmet_HMR_3017 [cytosol] → (13Z)-eicosenoyl-CoA [peroxisome] + ADP [cytosol] + Pi [cytosol]. (No1), encoded by IDH3G.
- 2.8058e-05 prot_Q76G19 [extracellular] + pmet_HMR_3017 [cytosol] → (13Z)-eicosenoyl-CoA [peroxisome] + ADP [cytosol] + Pi [cytosol]. (No2), encoded by PDZD4.
- 2.8058e-05 prot_P33897 [extracellular] + pmet_HMR_3017 [cytosol] → (13Z)-eicosenoyl-CoA [peroxisome] + ADP [cytosol] + Pi [cytosol]. (No3), encoded by ABCD1.
- 2.8058e-05 prot_P48029 [extracellular] + pmet_HMR_3017 [cytosol] → (13Z)-eicosenoyl-CoA [peroxisome] + ADP [cytosol] + Pi [cytosol]. (No4), encoded by SLC6A8.
- 2.8058e-05 prot_Q6P2M8 [extracellular] + pmet_HMR_3017 [cytosol] → (13Z)-eicosenoyl-CoA [peroxisome] + ADP [cytosol] + Pi [cytosol]. (No5), encoded by PNCK.
- 1.0767e-06 prot_Q99956 [extracellular] + pmet_HMR_3017 [cytosol] → (13Z)-eicosenoyl-CoA [peroxisome] + ADP [cytosol] + Pi [cytosol]. (No6), encoded by DUSP9.
- 2.8058e-05 prot_P51571 [extracellular] + pmet_HMR_3017 [cytosol] → (13Z)-eicosenoyl-CoA [peroxisome] + ADP [cytosol] + Pi [cytosol]. (No7), encoded by SSR4.
- 1.7361 prot_Q9UPE1 [extracellular] + pmet_HMR_3017 [cytosol] → (13Z)-eicosenoyl-CoA [peroxisome] + ADP [cytosol] + Pi [cytosol]. (No8), encoded by SRPK3.
- 2.8058e-05 prot_P51572 [extracellular] + pmet_HMR_3017 [cytosol] → (13Z)-eicosenoyl-CoA [peroxisome] + ADP [cytosol] + Pi [cytosol]. (No9), encoded by BCAP31.
- 2.8058e-05 prot_Q9ULL4 [extracellular] + pmet_HMR_3017 [cytosol] → (13Z)-eicosenoyl-CoA [peroxisome] + ADP [cytosol] + Pi [cytosol]. (No10), encoded by PLXNB3.
- 2.8058e-05 prot_P32004 [extracellular] + pmet_HMR_3017 [cytosol] → (13Z)-eicosenoyl-CoA [peroxisome] + ADP [cytosol] + Pi [cytosol]. (No11), encoded by L1CAM.
- ADP [cytosol] + ATP [peroxisome] → pmet_HMR_4908 [cytosol]. (arm), encoded by NME1-NME2 or NME3 or NME4 or NME5 or NME7 or AK9 or NME6 or NME1 or NME2.
- 1.0522e-06 prot_Q13232 [extracellular] + pmet_HMR_4908 [cytosol] → ADP [peroxisome] + ATP [cytosol]. (No1), encoded by NME3.
- 1.0522e-06 prot_O00746 [extracellular] + pmet_HMR_4908 [cytosol] → ADP [peroxisome] + ATP [cytosol]. (No2), encoded by NME4.
- 1.0522e-06 prot_P56597 [extracellular] + pmet_HMR_4908 [cytosol] → ADP [peroxisome] + ATP [cytosol]. (No3), encoded by NME5.
- 1.0522e-06 prot_Q9Y5B8 [extracellular] + pmet_HMR_4908 [cytosol] → ADP [peroxisome] + ATP [cytosol]. (No4), encoded by NME7.
- 1.0522e-06 prot_Q5TCS8 [extracellular] + pmet_HMR_4908 [cytosol] → ADP [peroxisome] + ATP [cytosol]. (No5), encoded by AK9.
- 1.0522e-06 prot_O75414 [extracellular] + pmet_HMR_4908 [cytosol] → ADP [peroxisome] + ATP [cytosol]. (No6), encoded by NME6.
- 1.0522e-06 prot_P15531 [extracellular] + pmet_HMR_4908 [cytosol] → ADP [peroxisome] + ATP [cytosol]. (No7), encoded by NME1.
- 1.0522e-06 prot_P22392 [extracellular] + pmet_HMR_4908 [cytosol] → ADP [peroxisome] + ATP [cytosol]. (No8), encoded by NME2.
- ADP [lysosome] + ATP [cytosol] → pmet_HMR_4907 [lysosome]. (arm), encoded by NME1-NME2 or NME3 or NME4 or NME5 or NME7 or AK9 or NME6 or NME1 or NME2.
- 1.0522e-06 prot_Q13232 [extracellular] + pmet_HMR_4907 [lysosome] → ADP [cytosol] + ATP [lysosome]. (No1), encoded by NME3.
- 1.0522e-06 prot_O00746 [extracellular] + pmet_HMR_4907 [lysosome] → ADP [cytosol] + ATP [lysosome]. (No2), encoded by NME4.
- 1.0522e-06 prot_P56597 [extracellular] + pmet_HMR_4907 [lysosome] → ADP [cytosol] + ATP [lysosome]. (No3), encoded by NME5.
- 1.0522e-06 prot_Q9Y5B8 [extracellular] + pmet_HMR_4907 [lysosome] → ADP [cytosol] + ATP [lysosome]. (No4), encoded by NME7.
- 1.0522e-06 prot_Q5TCS8 [extracellular] + pmet_HMR_4907 [lysosome] → ADP [cytosol] + ATP [lysosome]. (No5), encoded by AK9.
- 1.0522e-06 prot_O75414 [extracellular] + pmet_HMR_4907 [lysosome] → ADP [cytosol] + ATP [lysosome]. (No6), encoded by NME6.
- 1.0522e-06 prot_P15531 [extracellular] + pmet_HMR_4907 [lysosome] → ADP [cytosol] + ATP [lysosome]. (No7), encoded by NME1.
- 1.0522e-06 prot_P22392 [extracellular] + pmet_HMR_4907 [lysosome] → ADP [cytosol] + ATP [lysosome]. (No8), encoded by NME2.
- ADP [endoplasmic reticulum] + ATP [cytosol] → pmet_HMR_4906 [endoplasmic reticulum]. (arm), encoded by NME1-NME2 or NME3 or NME4 or NME5 or NME7 or AK9 or NME6 or NME1 or NME2.
- 1.0522e-06 prot_Q13232 [extracellular] + pmet_HMR_4906 [endoplasmic reticulum] → ADP [cytosol] + ATP [endoplasmic reticulum]. (No1), encoded by NME3.
- 1.0522e-06 prot_O00746 [extracellular] + pmet_HMR_4906 [endoplasmic reticulum] → ADP [cytosol] + ATP [endoplasmic reticulum]. (No2), encoded by NME4.
- 1.0522e-06 prot_P56597 [extracellular] + pmet_HMR_4906 [endoplasmic reticulum] → ADP [cytosol] + ATP [endoplasmic reticulum]. (No3), encoded by NME5.
- 1.0522e-06 prot_Q9Y5B8 [extracellular] + pmet_HMR_4906 [endoplasmic reticulum] → ADP [cytosol] + ATP [endoplasmic reticulum]. (No4), encoded by NME7.
- 1.0522e-06 prot_Q5TCS8 [extracellular] + pmet_HMR_4906 [endoplasmic reticulum] → ADP [cytosol] + ATP [endoplasmic reticulum]. (No5), encoded by AK9.
- 1.0522e-06 prot_O75414 [extracellular] + pmet_HMR_4906 [endoplasmic reticulum] → ADP [cytosol] + ATP [endoplasmic reticulum]. (No6), encoded by NME6.
- 1.0522e-06 prot_P15531 [extracellular] + pmet_HMR_4906 [endoplasmic reticulum] → ADP [cytosol] + ATP [endoplasmic reticulum]. (No7), encoded by NME1.
- 1.0522e-06 prot_P22392 [extracellular] + pmet_HMR_4906 [endoplasmic reticulum] → ADP [cytosol] + ATP [endoplasmic reticulum]. (No8), encoded by NME2.
- ATP + H2O → pmet_ATPasel in the cytosol. V-Type ATPase, H+ Transporting, Lysosomal (arm), encoded by ATP6V0A1 or ATP6V1H or ATP6V1D or ATP6V0A4 or TCIRG1 or ATP6V0E1 or ATP6V1A or ATP6V1B1 or ATP6V0B or ATP6V1F or ATP6V1E1 or ATP6V1G1 or ATP6V1C2 or ATP6V1B2 or ATP6V0D2 or ATP6V1G3 or ATP6V1C1 or ATP6V0D1 or ATP6V0A2 or ATP6V0C or ATP6V1G2 or ATP6V1E2.
- pmet_ATPasel [cytosol] + 7.1225e-07 prot_Q93050 [extracellular] → ADP [cytosol] + H+ [lysosome] + Pi [cytosol]. V-Type ATPase, H+ Transporting, Lysosomal (No1), encoded by ATP6V0A1.
- pmet_ATPasel [cytosol] + 7.1225e-07 prot_Q9UI12 [extracellular] → ADP [cytosol] + H+ [lysosome] + Pi [cytosol]. V-Type ATPase, H+ Transporting, Lysosomal (No2), encoded by ATP6V1H.
- pmet_ATPasel [cytosol] + 7.1225e-07 prot_Q9Y5K8 [extracellular] → ADP [cytosol] + H+ [lysosome] + Pi [cytosol]. V-Type ATPase, H+ Transporting, Lysosomal (No3), encoded by ATP6V1D.
- pmet_ATPasel [cytosol] + 7.1225e-07 prot_Q9HBG4 [extracellular] → ADP [cytosol] + H+ [lysosome] + Pi [cytosol]. V-Type ATPase, H+ Transporting, Lysosomal (No4), encoded by ATP6V0A4.
- pmet_ATPasel [cytosol] + 7.1225e-07 prot_Q13488 [extracellular] → ADP [cytosol] + H+ [lysosome] + Pi [cytosol]. V-Type ATPase, H+ Transporting, Lysosomal (No5), encoded by TCIRG1.
- pmet_ATPasel [cytosol] + 7.1225e-07 prot_O15342 [extracellular] → ADP [cytosol] + H+ [lysosome] + Pi [cytosol]. V-Type ATPase, H+ Transporting, Lysosomal (No6), encoded by ATP6V0E1.
- pmet_ATPasel [cytosol] + 7.1225e-07 prot_P38606 [extracellular] → ADP [cytosol] + H+ [lysosome] + Pi [cytosol]. V-Type ATPase, H+ Transporting, Lysosomal (No7), encoded by ATP6V1A.
- pmet_ATPasel [cytosol] + 7.1225e-07 prot_P15313 [extracellular] → ADP [cytosol] + H+ [lysosome] + Pi [cytosol]. V-Type ATPase, H+ Transporting, Lysosomal (No8), encoded by ATP6V1B1.
- pmet_ATPasel [cytosol] + 7.1225e-07 prot_Q99437 [extracellular] → ADP [cytosol] + H+ [lysosome] + Pi [cytosol]. V-Type ATPase, H+ Transporting, Lysosomal (No9), encoded by ATP6V0B.
- pmet_ATPasel [cytosol] + 7.1225e-07 prot_Q16864 [extracellular] → ADP [cytosol] + H+ [lysosome] + Pi [cytosol]. V-Type ATPase, H+ Transporting, Lysosomal (No10), encoded by ATP6V1F.
- pmet_ATPasel [cytosol] + 7.1225e-07 prot_P36543 [extracellular] → ADP [cytosol] + H+ [lysosome] + Pi [cytosol]. V-Type ATPase, H+ Transporting, Lysosomal (No11), encoded by ATP6V1E1.
- pmet_ATPasel [cytosol] + 7.1225e-07 prot_O75348 [extracellular] → ADP [cytosol] + H+ [lysosome] + Pi [cytosol]. V-Type ATPase, H+ Transporting, Lysosomal (No12), encoded by ATP6V1G1.
- pmet_ATPasel [cytosol] + 7.1225e-07 prot_Q8NEY4 [extracellular] → ADP [cytosol] + H+ [lysosome] + Pi [cytosol]. V-Type ATPase, H+ Transporting, Lysosomal (No13), encoded by ATP6V1C2.
- pmet_ATPasel [cytosol] + 7.1225e-07 prot_P21281 [extracellular] → ADP [cytosol] + H+ [lysosome] + Pi [cytosol]. V-Type ATPase, H+ Transporting, Lysosomal (No14), encoded by ATP6V1B2.
- pmet_ATPasel [cytosol] + 7.1225e-07 prot_Q8N8Y2 [extracellular] → ADP [cytosol] + H+ [lysosome] + Pi [cytosol]. V-Type ATPase, H+ Transporting, Lysosomal (No15), encoded by ATP6V0D2.
- pmet_ATPasel [cytosol] + 7.1225e-07 prot_Q96LB4 [extracellular] → ADP [cytosol] + H+ [lysosome] + Pi [cytosol]. V-Type ATPase, H+ Transporting, Lysosomal (No16), encoded by ATP6V1G3.
- pmet_ATPasel [cytosol] + 7.1225e-07 prot_P21283 [extracellular] → ADP [cytosol] + H+ [lysosome] + Pi [cytosol]. V-Type ATPase, H+ Transporting, Lysosomal (No17), encoded by ATP6V1C1.
- pmet_ATPasel [cytosol] + 7.1225e-07 prot_P61421 [extracellular] → ADP [cytosol] + H+ [lysosome] + Pi [cytosol]. V-Type ATPase, H+ Transporting, Lysosomal (No18), encoded by ATP6V0D1.
- pmet_ATPasel [cytosol] + 7.1225e-07 prot_Q9Y487 [extracellular] → ADP [cytosol] + H+ [lysosome] + Pi [cytosol]. V-Type ATPase, H+ Transporting, Lysosomal (No19), encoded by ATP6V0A2.
- pmet_ATPasel [cytosol] + 7.1225e-07 prot_P27449 [extracellular] → ADP [cytosol] + H+ [lysosome] + Pi [cytosol]. V-Type ATPase, H+ Transporting, Lysosomal (No20), encoded by ATP6V0C.
- pmet_ATPasel [cytosol] + 7.1225e-07 prot_O95670 [extracellular] → ADP [cytosol] + H+ [lysosome] + Pi [cytosol]. V-Type ATPase, H+ Transporting, Lysosomal (No21), encoded by ATP6V1G2.
- pmet_ATPasel [cytosol] + 7.1225e-07 prot_Q96A05 [extracellular] → ADP [cytosol] + H+ [lysosome] + Pi [cytosol]. V-Type ATPase, H+ Transporting, Lysosomal (No22), encoded by ATP6V1E2.
- ATP [cytosol] + H2O [cytosol] + K+ [extracellular] → pmet_HKt [cytosol]. H+/K+ Gastric/Non-Gastric P-ATPase And ABC ATPase (arm), encoded by ATP4A or ATP4B.
- 0.00021157 prot_P20648 [extracellular] + pmet_HKt [cytosol] → ADP [cytosol] + H+ [extracellular] + K+ [cytosol] + Pi [cytosol]. H+/K+ Gastric/Non-Gastric P-ATPase And ABC ATPase (No1), encoded by ATP4A.
- 0.00021157 prot_P51164 [extracellular] + pmet_HKt [cytosol] → ADP [cytosol] + H+ [extracellular] + K+ [cytosol] + Pi [cytosol]. H+/K+ Gastric/Non-Gastric P-ATPase And ABC ATPase (No2), encoded by ATP4B.
- ATP [cytosol] + H2O [cytosol] + K+ [extracellular] + Na+ [cytosol] → pmet_NaKt [cytosol]. Na+/K+ Exchanging ATPase (arm), encoded by ATP1A2 or ATP1B3 or ATP1B4 or ATP1A3 or ATP1B2 or ATP1A4 or ATP1B1 or ATP1A1.
- 9.2593e-05 prot_P50993 [extracellular] + pmet_NaKt [cytosol] → ADP [cytosol] + H+ [cytosol] + K+ [cytosol] + Na+ [extracellular] + Pi [cytosol]. Na+/K+ Exchanging ATPase (No1), encoded by ATP1A2.
- 9.2593e-05 prot_P54709 [extracellular] + pmet_NaKt [cytosol] → ADP [cytosol] + H+ [cytosol] + K+ [cytosol] + Na+ [extracellular] + Pi [cytosol]. Na+/K+ Exchanging ATPase (No2), encoded by ATP1B3.
- 9.2593e-05 prot_Q9UN42 [extracellular] + pmet_NaKt [cytosol] → ADP [cytosol] + H+ [cytosol] + K+ [cytosol] + Na+ [extracellular] + Pi [cytosol]. Na+/K+ Exchanging ATPase (No3), encoded by ATP1B4.
- 9.2593e-05 prot_P13637 [extracellular] + pmet_NaKt [cytosol] → ADP [cytosol] + H+ [cytosol] + K+ [cytosol] + Na+ [extracellular] + Pi [cytosol]. Na+/K+ Exchanging ATPase (No4), encoded by ATP1A3.
- 9.2593e-05 prot_P14415 [extracellular] + pmet_NaKt [cytosol] → ADP [cytosol] + H+ [cytosol] + K+ [cytosol] + Na+ [extracellular] + Pi [cytosol]. Na+/K+ Exchanging ATPase (No5), encoded by ATP1B2.
- 9.2593e-05 prot_Q13733 [extracellular] + pmet_NaKt [cytosol] → ADP [cytosol] + H+ [cytosol] + K+ [cytosol] + Na+ [extracellular] + Pi [cytosol]. Na+/K+ Exchanging ATPase (No6), encoded by ATP1A4.
- 9.2593e-05 prot_P05026 [extracellular] + pmet_NaKt [cytosol] → ADP [cytosol] + H+ [cytosol] + K+ [cytosol] + Na+ [extracellular] + Pi [cytosol]. Na+/K+ Exchanging ATPase (No7), encoded by ATP1B1.
- 9.2593e-05 prot_P05023 [extracellular] + pmet_NaKt [cytosol] → ADP [cytosol] + H+ [cytosol] + K+ [cytosol] + Na+ [extracellular] + Pi [cytosol]. Na+/K+ Exchanging ATPase (No8), encoded by ATP1A1.
- ATP [cytosol] + H2O [cytosol] + PC-LD pool [mitochondria] + 2.1786e-06 prot_O60312 [extracellular] → ADP [cytosol] + H+ [cytosol] + PC-LD pool [cytosol] + Pi [cytosol]. Phosphatidylcholine Flippase (No1), encoded by ATP10A.
- PC-LD pool [cytosol] → PC-LD pool [Golgi apparatus]. HMR_0734, no gene assigned.
- PC-LD pool [Golgi apparatus] → PC-LD pool [cytosol]. (reversible), no gene assigned.
- PC-LD pool [cytosol] → PC-LD pool [endoplasmic reticulum]. HMR_0461, encoded by PCTP.
- PC-LD pool [endoplasmic reticulum] → PC-LD pool [cytosol]. (reversible), encoded by PCTP.
- PC-LD pool [cytosol] → PC-LD pool [nucleus]. Phosphatidylcholine Scramblase, no gene assigned.
- PC-LD pool [nucleus] → PC-LD pool [cytosol]. Phosphatidylcholine Scramblase (reversible), no gene assigned.
- ATP + H2O + PC-LD pool → pmet_HMR_0476 in the cytosol. (arm), encoded by ABCB4 or ABCA1.
- 9.4162e-05 prot_P21439 [extracellular] + pmet_HMR_0476 [cytosol] → ADP [cytosol] + PC-LD pool [extracellular] + Pi [cytosol]. (No1), encoded by ABCB4.
- 9.4162e-05 prot_O95477 [extracellular] + pmet_HMR_0476 [cytosol] → ADP [cytosol] + PC-LD pool [extracellular] + Pi [cytosol]. (No2), encoded by ABCA1.
- ATP + H2O + PC-LD pool → pmet_PCt in the cytosol. Phosphatidylcholine Transporter (arm), encoded by ABCB4 or ABCA1.
- 9.4162e-05 prot_P21439 [extracellular] + pmet_PCt [cytosol] → ADP [cytosol] + H+ [cytosol] + PC-LD pool [extracellular] + Pi [cytosol]. Phosphatidylcholine Transporter (No1), encoded by ABCB4.
- 9.4162e-05 prot_O95477 [extracellular] + pmet_PCt [cytosol] → ADP [cytosol] + H+ [cytosol] + PC-LD pool [extracellular] + Pi [cytosol]. Phosphatidylcholine Transporter (No2), encoded by ABCA1.
- H2O + FMN → pmet_FMNALKPle in the extracellular. Acid Phosphatase (FMN), Extracellular (arm), encoded by ACP1 or ALPI.
- 1.0767e-06 prot_P24666 + pmet_FMNALKPle → Pi + riboflavin in the extracellular. Acid Phosphatase (FMN), Extracellular (No1), encoded by ACP1.
- ATP [cytosol] + H2O [cytosol] + riboflavin [extracellular] → ADP [cytosol] + H+ [cytosol] + Pi [cytosol] + riboflavin [cytosol]. Riboflavin Transport (ATP Dependent), encoded by SLC52A3.
- ATP [cytosol] + H2O [cytosol] + riboflavin [cytosol] → ADP [cytosol] + H+ [cytosol] + Pi [cytosol] + riboflavin [extracellular]. Secretion of Riboflavin, encoded by SLC52A1 or SLC52A2.
- 2.8607e-07 prot_P09923 + pmet_FMNALKPle → Pi + riboflavin in the extracellular. Acid Phosphatase (FMN), Extracellular (No2), encoded by ALPI.
- ATP [cytosol] + CoA [cytosol] + R Total 2 Position [extracellular] + 4.6296e-05 prot_Q6P1M0 [extracellular] → AMP [cytosol] + PPi [cytosol] + R Total 2 Coenzyme A [cytosol]. Uptake of Rtotal2  (No1), encoded by SLC27A4.
- ATP [cytosol] + CoA [cytosol] + R Total 3 Position [extracellular] + 4.6296e-05 prot_Q6P1M0 [extracellular] → AMP [cytosol] + PPi [cytosol] + R Total 3 Coenzyme A [cytosol]. Uptake of Rtotal3  (No1), encoded by SLC27A4.
- 1-alkyl-2-lysoglycerol-3-phosphocholine + ATP + H2O → pmet_AK2LGCHOLABCt in the cytosol. 1-Alkyl 2-Acylglycerol 3-Phosphocholine Transport (arm), encoded by ABCB4 or ATP8B1 or ATP8B2 or ABCA1 or ATP10A.
- 9.4162e-05 prot_P21439 [extracellular] + pmet_AK2LGCHOLABCt [cytosol] → 1-alkyl-2-lysoglycerol-3-phosphocholine [extracellular] + ADP [cytosol] + H+ [cytosol] + Pi [cytosol]. 1-Alkyl 2-Acylglycerol 3-Phosphocholine Transport (No1), encoded by ABCB4.
- pmet_AK2LGCHOLABCt [cytosol] + 2.1786e-06 prot_O43520 [extracellular] → 1-alkyl-2-lysoglycerol-3-phosphocholine [extracellular] + ADP [cytosol] + H+ [cytosol] + Pi [cytosol]. 1-Alkyl 2-Acylglycerol 3-Phosphocholine Transport (No2), encoded by ATP8B1.
- pmet_AK2LGCHOLABCt [cytosol] + 2.1786e-06 prot_P98198 [extracellular] → 1-alkyl-2-lysoglycerol-3-phosphocholine [extracellular] + ADP [cytosol] + H+ [cytosol] + Pi [cytosol]. 1-Alkyl 2-Acylglycerol 3-Phosphocholine Transport (No3), encoded by ATP8B2.
- 9.4162e-05 prot_O95477 [extracellular] + pmet_AK2LGCHOLABCt [cytosol] → 1-alkyl-2-lysoglycerol-3-phosphocholine [extracellular] + ADP [cytosol] + H+ [cytosol] + Pi [cytosol]. 1-Alkyl 2-Acylglycerol 3-Phosphocholine Transport (No4), encoded by ABCA1.
- 2.1786e-06 prot_O60312 [extracellular] + pmet_AK2LGCHOLABCt [cytosol] → 1-alkyl-2-lysoglycerol-3-phosphocholine [extracellular] + ADP [cytosol] + H+ [cytosol] + Pi [cytosol]. 1-Alkyl 2-Acylglycerol 3-Phosphocholine Transport (No5), encoded by ATP10A.
- ATP [cytosol] + H2O [cytosol] + 15(S)-HETrE [extracellular] → pmet_CE2537ABCt [cytosol]. Transport of 15-Hydroxy- (8Z, 11Z, 13E)-Eicosatrienoate, Active (arm), encoded by SLC27A5 or SLC27A6 or SLC27A1 or SLC27A2 or SLC27A3 or SLC27A4.
- 0.00017815 prot_Q9Y2P5 [extracellular] + pmet_CE2537ABCt [cytosol] → 15(S)-HETrE [cytosol] + ADP [cytosol] + H+ [cytosol] + Pi [cytosol]. Transport of 15-Hydroxy- (8Z, 11Z, 13E)-Eicosatrienoate, Active (No1), encoded by SLC27A5.
- 0.0095785 prot_Q9Y2P4 [extracellular] + pmet_CE2537ABCt [cytosol] → 15(S)-HETrE [cytosol] + ADP [cytosol] + H+ [cytosol] + Pi [cytosol]. Transport of 15-Hydroxy- (8Z, 11Z, 13E)-Eicosatrienoate, Active (No2), encoded by SLC27A6.
- 4.6296e-05 prot_Q6PCB7 [extracellular] + pmet_CE2537ABCt [cytosol] → 15(S)-HETrE [cytosol] + ADP [cytosol] + H+ [cytosol] + Pi [cytosol]. Transport of 15-Hydroxy- (8Z, 11Z, 13E)-Eicosatrienoate, Active (No3), encoded by SLC27A1.
- 0.0095785 prot_O14975 [extracellular] + pmet_CE2537ABCt [cytosol] → 15(S)-HETrE [cytosol] + ADP [cytosol] + H+ [cytosol] + Pi [cytosol]. Transport of 15-Hydroxy- (8Z, 11Z, 13E)-Eicosatrienoate, Active (No4), encoded by SLC27A2.
- 4.6296e-05 prot_Q5K4L6 [extracellular] + pmet_CE2537ABCt [cytosol] → 15(S)-HETrE [cytosol] + ADP [cytosol] + H+ [cytosol] + Pi [cytosol]. Transport of 15-Hydroxy- (8Z, 11Z, 13E)-Eicosatrienoate, Active (No5), encoded by SLC27A3.
- 4.6296e-05 prot_Q6P1M0 [extracellular] + pmet_CE2537ABCt [cytosol] → 15(S)-HETrE [cytosol] + ADP [cytosol] + H+ [cytosol] + Pi [cytosol]. Transport of 15-Hydroxy- (8Z, 11Z, 13E)-Eicosatrienoate, Active (No6), encoded by SLC27A4.
- 2-acetyl-1-alkyl-sn-glycero-3-phosphocholine + ATP + H2O → pmet_PAFABCt in the cytosol. Transport of 1-Alkyl 2-Acteylglycerol 3-Phosphocholine  (arm), encoded by ABCB4 or ATP8B1 or ATP8B2 or ABCA1 or ATP10A.
- 9.4162e-05 prot_P21439 [extracellular] + pmet_PAFABCt [cytosol] → 2-acetyl-1-alkyl-sn-glycero-3-phosphocholine [extracellular] + ADP [cytosol] + H+ [cytosol] + Pi [cytosol]. Transport of 1-Alkyl 2-Acteylglycerol 3-Phosphocholine  (No1), encoded by ABCB4.
- 2.1786e-06 prot_O43520 [extracellular] + pmet_PAFABCt [cytosol] → 2-acetyl-1-alkyl-sn-glycero-3-phosphocholine [extracellular] + ADP [cytosol] + H+ [cytosol] + Pi [cytosol]. Transport of 1-Alkyl 2-Acteylglycerol 3-Phosphocholine  (No2), encoded by ATP8B1.
- 2.1786e-06 prot_P98198 [extracellular] + pmet_PAFABCt [cytosol] → 2-acetyl-1-alkyl-sn-glycero-3-phosphocholine [extracellular] + ADP [cytosol] + H+ [cytosol] + Pi [cytosol]. Transport of 1-Alkyl 2-Acteylglycerol 3-Phosphocholine  (No3), encoded by ATP8B2.
- 9.4162e-05 prot_O95477 [extracellular] + pmet_PAFABCt [cytosol] → 2-acetyl-1-alkyl-sn-glycero-3-phosphocholine [extracellular] + ADP [cytosol] + H+ [cytosol] + Pi [cytosol]. Transport of 1-Alkyl 2-Acteylglycerol 3-Phosphocholine  (No4), encoded by ABCA1.
- 2.1786e-06 prot_O60312 [extracellular] + pmet_PAFABCt [cytosol] → 2-acetyl-1-alkyl-sn-glycero-3-phosphocholine [extracellular] + ADP [cytosol] + H+ [cytosol] + Pi [cytosol]. Transport of 1-Alkyl 2-Acteylglycerol 3-Phosphocholine  (No5), encoded by ATP10A.
- ATP + H2O + SM pool → pmet_SPHMYLN_HsATPte in the cytosol. Extracellular Transport of Sphingomyeline, Active Transport (arm), encoded by ABCB1 or ABCC1.
- 9.4162e-05 prot_P08183 [extracellular] + pmet_SPHMYLN_HsATPte [cytosol] → ADP [cytosol] + H+ [cytosol] + Pi [cytosol] + SM pool [extracellular]. Extracellular Transport of Sphingomyeline, Active Transport (No1), encoded by ABCB1.
- 9.4162e-05 prot_P33527 [extracellular] + pmet_SPHMYLN_HsATPte [cytosol] → ADP [cytosol] + H+ [cytosol] + Pi [cytosol] + SM pool [extracellular]. Extracellular Transport of Sphingomyeline, Active Transport (No2), encoded by ABCC1.
- 4-androstene-3,17-dione [cytosol] + ATP [cytosol] + H2O [cytosol] + 9.4162e-05 prot_P08183 [extracellular] → ADP [cytosol] + H+ [cytosol] + Pi [cytosol] + 4-androstene-3,17-dione [extracellular]. Transport of Androst-4-Ene-3, 17-Dione, Extracellular (No1), encoded by ABCB1.
- 5alpha-androstane-3,17-dione [cytosol] + ATP [cytosol] + H2O [cytosol] + 9.4162e-05 prot_P08183 [extracellular] → ADP [cytosol] + H+ [cytosol] + Pi [cytosol] + 5alpha-androstane-3,17-dione [extracellular]. Transport of 5Alpha-Androstane-3, 17-Dione, Extracellular (No1), encoded by ABCB1.
- 5alpha-androstane-3alpha,17beta-diol [cytosol] + ATP [cytosol] + H2O [cytosol] + 9.4162e-05 prot_P08183 [extracellular] → ADP [cytosol] + H+ [cytosol] + Pi [cytosol] + 5alpha-androstane-3alpha,17beta-diol [extracellular]. Transport of 5Alpha-Androstane-3Alpha, 17Beta-Diol, Extracellular (No1), encoded by ABCB1.
- 2-hydroxyestradiol-17beta [cytosol] + ATP [cytosol] + H2O [cytosol] + 9.4162e-05 prot_P08183 [extracellular] → ADP [cytosol] + H+ [cytosol] + Pi [cytosol] + 2-hydroxyestradiol-17beta [extracellular]. Transport of 2-Hydroxyestradiol-17Beta, Extracellular (No1), encoded by ABCB1.
- 2-methoxyestrone [cytosol] + ATP [cytosol] + H2O [cytosol] + 9.4162e-05 prot_P08183 [extracellular] → ADP [cytosol] + H+ [cytosol] + Pi [cytosol] + 2-methoxyestrone [extracellular]. Transport of 2-Methoxyestrone, Extracellular (No1), encoded by ABCB1.
- 2-methoxyestradiol-17beta [cytosol] + ATP [cytosol] + H2O [cytosol] + 9.4162e-05 prot_P08183 [extracellular] → ADP [cytosol] + H+ [cytosol] + Pi [cytosol] + 2-methoxyestradiol-17beta [extracellular]. Transport of 2-Methoxyestradiol-17Beta, Extracellular (No1), encoded by ABCB1.
- 21-hydroxyallopregnanolone [cytosol] + ATP [cytosol] + H2O [cytosol] + 9.4162e-05 prot_P08183 [extracellular] → ADP [cytosol] + H+ [cytosol] + Pi [cytosol] + 21-hydroxyallopregnanolone [extracellular]. Transport of 21-Hydroxyallopregnanolone, Extracellular (No1), encoded by ABCB1.
- 11-deoxycortisol [cytosol] + ATP [cytosol] + H2O [cytosol] + 9.4162e-05 prot_P08183 [extracellular] → ADP [cytosol] + H+ [cytosol] + Pi [cytosol] + 11-deoxycortisol [extracellular]. Transport of 11-Deoxycortisol, Extracellular (No1), encoded by ABCB1.
- 11-deoxycorticosterone [cytosol] + ATP [cytosol] + H2O [cytosol] + 9.4162e-05 prot_P08183 [extracellular] → ADP [cytosol] + H+ [cytosol] + Pi [cytosol] + 11-deoxycorticosterone [extracellular]. Transport of 11-Deoxycorticosterone, Extracellular (No1), encoded by ABCB1.
- allopregnanolone [cytosol] + ATP [cytosol] + H2O [cytosol] + 9.4162e-05 prot_P08183 [extracellular] → ADP [cytosol] + H+ [cytosol] + Pi [cytosol] + allopregnanolone [extracellular]. Transport of Allopregnanolone, Extracellular (No1), encoded by ABCB1.
- 17alpha-hydroxyprogesterone [cytosol] + ATP [cytosol] + H2O [cytosol] + 9.4162e-05 prot_P08183 [extracellular] → ADP [cytosol] + H+ [cytosol] + Pi [cytosol] + 17alpha-hydroxyprogesterone [extracellular]. Transport of 17Alpha-Hydroxyprogesterone, Extracellular (No1), encoded by ABCB1.
- 17alpha-hydroxypregnenolone [cytosol] + ATP [cytosol] + H2O [cytosol] + 9.4162e-05 prot_P08183 [extracellular] → ADP [cytosol] + H+ [cytosol] + Pi [cytosol] + 17alpha-hydroxypregnenolone [extracellular]. Transport of 17Alpha-Hydroxypregnenolone, Extracellular (No1), encoded by ABCB1.
- 5alpha-pregnane-3,20-dione [cytosol] + ATP [cytosol] + H2O [cytosol] + 9.4162e-05 prot_P08183 [extracellular] → ADP [cytosol] + H+ [cytosol] + Pi [cytosol] + 5alpha-pregnane-3,20-dione [extracellular]. Transport of 5Alpha-Pregnane-3, 20-Dione, Extracellular (No1), encoded by ABCB1.
- 17alpha-hydroxypregnenolone sulfate [cytosol] + ATP [cytosol] + H2O [cytosol] + 9.4162e-05 prot_P08183 [extracellular] → ADP [cytosol] + H+ [cytosol] + Pi [cytosol] + 17alpha-hydroxypregnenolone sulfate [extracellular]. Transport of 17Alpha-Hydroxypregnenolone Sulfate, Extracellular (No1), encoded by ABCB1.
- Na+ + selenomethionine → pmet_SELMETHte in the extracellular. Transport in via Sodium Symport into Extracellular Space (arm), encoded by SLC38A1 or ACE2 or SLC38A2 or CLTRN or SLC6A19 or SLC22A5 or SLC6A14.
- pmet_SELMETHte [extracellular] + 4.0611e-08 prot_Q9H2H9 [extracellular] → Na+ [cytosol] + selenomethionine [cytosol]. Transport in via Sodium Symport into Extracellular Space (No1), encoded by SLC38A1.
- 4.0611e-08 prot_Q9BYF1 [extracellular] + pmet_SELMETHte [extracellular] → Na+ [cytosol] + selenomethionine [cytosol]. Transport in via Sodium Symport into Extracellular Space (No2), encoded by ACE2.
- pmet_SELMETHte [extracellular] + 4.0611e-08 prot_Q96QD8 [extracellular] → Na+ [cytosol] + selenomethionine [cytosol]. Transport in via Sodium Symport into Extracellular Space (No3), encoded by SLC38A2.
- pmet_SELMETHte [extracellular] + 4.0611e-08 prot_Q9HBJ8 [extracellular] → Na+ [cytosol] + selenomethionine [cytosol]. Transport in via Sodium Symport into Extracellular Space (No4), encoded by CLTRN.
- pmet_SELMETHte [extracellular] + 4.0611e-08 prot_Q695T7 [extracellular] → Na+ [cytosol] + selenomethionine [cytosol]. Transport in via Sodium Symport into Extracellular Space (No5), encoded by SLC6A19.
- pmet_SELMETHte [extracellular] + 4.0611e-08 prot_O76082 [extracellular] → Na+ [cytosol] + selenomethionine [cytosol]. Transport in via Sodium Symport into Extracellular Space (No6), encoded by SLC22A5.
- pmet_SELMETHte [extracellular] + 4.0611e-08 prot_Q9UN76 [extracellular] → Na+ [cytosol] + selenomethionine [cytosol]. Transport in via Sodium Symport into Extracellular Space (No7), encoded by SLC6A14.
- FAD → pmet_HMR_6512_REV in the extracellular. (reversible) (arm), encoded by MTREX or PHPT1 or MTMR1 or PLPP1 or TRNT1 or MTMR2 or SGPP1 or MTMR6 or PLPP2 or PLPP3 or SGPP2.
- 1.2513e-05 prot_P42285 [extracellular] + pmet_HMR_6512_REV [extracellular] → FAD [cytosol]. (reversible) (No1), encoded by MTREX.
- 1.5432e-05 prot_Q9NRX4 [extracellular] + pmet_HMR_6512_REV [extracellular] → FAD [cytosol]. (reversible) (No2), encoded by PHPT1.
- 2.8607e-07 prot_Q13613 [extracellular] + pmet_HMR_6512_REV [extracellular] → FAD [cytosol]. (reversible) (No3), encoded by MTMR1.
- 7.8468e-07 prot_O14494 [extracellular] + pmet_HMR_6512_REV [extracellular] → FAD [cytosol]. (reversible) (No4), encoded by PLPP1.
- 0.0030864 prot_Q96Q11 [extracellular] + pmet_HMR_6512_REV [extracellular] → FAD [cytosol]. (reversible) (No5), encoded by TRNT1.
- 2.8607e-07 prot_Q13614 [extracellular] + pmet_HMR_6512_REV [extracellular] → FAD [cytosol]. (reversible) (No6), encoded by MTMR2.
- 2.8607e-07 prot_Q9BX95 [extracellular] + pmet_HMR_6512_REV [extracellular] → FAD [cytosol]. (reversible) (No7), encoded by SGPP1.
- 2.8607e-07 prot_Q9Y217 [extracellular] + pmet_HMR_6512_REV [extracellular] → FAD [cytosol]. (reversible) (No8), encoded by MTMR6.
- 7.8468e-07 prot_O43688 [extracellular] + pmet_HMR_6512_REV [extracellular] → FAD [cytosol]. (reversible) (No9), encoded by PLPP2.
- 7.8468e-07 prot_O14495 [extracellular] + pmet_HMR_6512_REV [extracellular] → FAD [cytosol]. (reversible) (No10), encoded by PLPP3.
- 2.8607e-07 prot_Q8IWX5 [extracellular] + pmet_HMR_6512_REV [extracellular] → FAD [cytosol]. (reversible) (No11), encoded by SGPP2.
- GDP [mitochondria] + GTP [cytosol] → pmet_HMR_4843_REV [mitochondria]. (reversible) (arm), encoded by ALDH3A1 or ALDH3B2 or ALDH1A3.
- 5.2411e-06 prot_P30838 [extracellular] + pmet_HMR_4843_REV [mitochondria] → GDP [cytosol] + GTP [mitochondria]. (reversible) (No1), encoded by ALDH3A1.
- 5.2411e-06 prot_P48448 [extracellular] + pmet_HMR_4843_REV [mitochondria] → GDP [cytosol] + GTP [mitochondria]. (reversible) (No2), encoded by ALDH3B2.
- 5.2411e-06 prot_P47895 [extracellular] + pmet_HMR_4843_REV [mitochondria] → GDP [cytosol] + GTP [mitochondria]. (reversible) (No3), encoded by ALDH1A3.
- ADP [peroxisome] + ATP [cytosol] → pmet_HMR_4908_REV [peroxisome]. (reversible) (arm), encoded by NME1-NME2 or NME3 or NME4 or NME5 or NME7 or AK9 or NME6 or NME1 or NME2.
- 1.0522e-06 prot_Q13232 [extracellular] + pmet_HMR_4908_REV [peroxisome] → ADP [cytosol] + ATP [peroxisome]. (reversible) (No1), encoded by NME3.
- 1.0522e-06 prot_O00746 [extracellular] + pmet_HMR_4908_REV [peroxisome] → ADP [cytosol] + ATP [peroxisome]. (reversible) (No2), encoded by NME4.
- 1.0522e-06 prot_P56597 [extracellular] + pmet_HMR_4908_REV [peroxisome] → ADP [cytosol] + ATP [peroxisome]. (reversible) (No3), encoded by NME5.
- 1.0522e-06 prot_Q9Y5B8 [extracellular] + pmet_HMR_4908_REV [peroxisome] → ADP [cytosol] + ATP [peroxisome]. (reversible) (No4), encoded by NME7.
- 1.0522e-06 prot_Q5TCS8 [extracellular] + pmet_HMR_4908_REV [peroxisome] → ADP [cytosol] + ATP [peroxisome]. (reversible) (No5), encoded by AK9.
- 1.0522e-06 prot_O75414 [extracellular] + pmet_HMR_4908_REV [peroxisome] → ADP [cytosol] + ATP [peroxisome]. (reversible) (No6), encoded by NME6.
- 1.0522e-06 prot_P15531 [extracellular] + pmet_HMR_4908_REV [peroxisome] → ADP [cytosol] + ATP [peroxisome]. (reversible) (No7), encoded by NME1.
- 1.0522e-06 prot_P22392 [extracellular] + pmet_HMR_4908_REV [peroxisome] → ADP [cytosol] + ATP [peroxisome]. (reversible) (No8), encoded by NME2.
- 7alpha,12alpha-dihydroxycholest-4-en-3-one [cytosol] → 7alpha,12alpha-dihydroxycholest-4-en-3-one [endoplasmic reticulum]. HMR_1593, no gene assigned.
- 7alpha,12alpha-dihydroxycholest-4-en-3-one [endoplasmic reticulum] → 7alpha,12alpha-dihydroxycholest-4-en-3-one [cytosol]. (reversible), no gene assigned.
- 7alpha,12alpha-dihydroxycholest-4-en-3-one [cytosol] + ATP [cytosol] + H2O [cytosol] → ADP [cytosol] + H+ [cytosol] + Pi [cytosol] + 7alpha,12alpha-dihydroxycholest-4-en-3-one [extracellular]. Transport of 7Alpha, 12Alpha-Dihydroxycholest-4-En-3-One, Active Transport, encoded by ABCB11 or ABCC3 or ABCC11.
- 3alpha,7alpha,12alpha-trihydroxy-5beta-cholestanate [cytosol] + ATP [cytosol] + H2O [cytosol] → 3alpha,7alpha,12alpha-trihydroxy-5beta-cholestanate [peroxisome] + ADP [cytosol] + Pi [cytosol]. HMR_1622, encoded by ABCD3.
- choloyl-CoA [cytosol] → choloyl-CoA [peroxisome]. HMR_1656, no gene assigned.
- choloyl-CoA [peroxisome] → choloyl-CoA [cytosol]. (reversible), no gene assigned.
- choloyl-CoA [cytosol] + H+ [inner mitochondria] → choloyl-CoA [mitochondria] + H+ [mitochondria]. HMR 7758, encoded by DBI.
- ATP [cytosol] + choloyl-CoA [cytosol] + H2O [cytosol] → ADP [cytosol] + choloyl-CoA [peroxisome] + H+ [cytosol] + Pi [cytosol]. ATP-Binding Cassette (ABC) Tcdb:3.A.1.203.3, encoded by ABCD1.
- 5beta-cholestane-3alpha,7alpha-diol [cytosol] → 5beta-cholestane-3alpha,7alpha-diol [mitochondria]. HMR_1679, no gene assigned.
- 5beta-cholestane-3alpha,7alpha-diol [mitochondria] → 5beta-cholestane-3alpha,7alpha-diol [cytosol]. (reversible), no gene assigned.
- 3alpha,7alpha-dihydroxy-5beta-cholestanate [cytosol] → 3alpha,7alpha-dihydroxy-5beta-cholestanate [endoplasmic reticulum]. HMR_1695, no gene assigned.
- 3alpha,7alpha-dihydroxy-5beta-cholestanate [endoplasmic reticulum] → 3alpha,7alpha-dihydroxy-5beta-cholestanate [cytosol]. (reversible), no gene assigned.
- 3alpha,7alpha-dihydroxy-5beta-cholestanate [cytosol] + ATP [cytosol] + H2O [cytosol] → 3alpha,7alpha-dihydroxy-5beta-cholestanate [peroxisome] + ADP [cytosol] + Pi [cytosol]. HMR_1696, encoded by ABCD3.
- 3alpha,7alpha-dihydroxy-5beta-cholestanate [cytosol] + ATP [cytosol] + H2O [cytosol] → 3alpha,7alpha-dihydroxy-5beta-cholestanate [peroxisome] + ADP [cytosol] + H+ [cytosol] + Pi [cytosol]. ATP-Binding Cassette (ABC) Tcdb:3.A.1.203.1, encoded by ABCD3.
- 3alpha,7alpha-dihydroxy-5beta-cholestanate [cytosol] + ATP [cytosol] + H2O [cytosol] → ADP [cytosol] + H+ [cytosol] + Pi [cytosol] + 3alpha,7alpha-dihydroxy-5beta-cholestanate [extracellular]. Transport of 3Alpha, 7Alpha-Dihydroxy-5Beta-Cholestanate, Active Transport, encoded by ABCB11 or ABCC3 or ABCC11.
- Na+ [extracellular] + 3alpha,7alpha-dihydroxy-5beta-cholestanate [extracellular] → 3alpha,7alpha-dihydroxy-5beta-cholestanate [cytosol] + Na+ [cytosol]. Transport of 3Alpha, 7Alpha-Dihydroxy-5Beta-Cholestanate, Sodium Symport (reversible), encoded by SLC10A1.